Glycolysis / Gluconeogenesis;Carbon fixation in an organism or community that the file does not name
Subsystem of iGint (maureencarey/paradigm), a genome-scale metabolic model of an organism or community that the file does not name. It holds 3 reactions and 1 gene.
The model file names no subsystems; reactions are grouped by the subsystem or pathway that their identifiers have in BiGG, VMH, KEGG or MetaCyc, so a group may be only a fragment of its pathway.

- 3-Phospho-D-glyceroyl phosphate + ADP -> 3-Phospho-D-glycerate + ATP in the cytoplasm. Phosphoglycerate kinase, flagellar (EC 2.7.2.3), encoded by GLP15_1654.
- 3-Phospho-D-glyceroyl phosphate + ADP -> 3-Phospho-D-glycerate + ATP in the cytoplasm. Phosphoglycerate kinase, mitochondrial (EC 2.7.2.3), encoded by GLP15_1654.
- 3-Phospho-D-glyceroyl phosphate + ADP -> 3-Phospho-D-glycerate + ATP in the cytoplasm. Phosphoglycerate kinase, chloroplast (EC 2.7.2.3), no gene assigned.